Putative Transporters in Escherichia coli IAI39
Subsystem of EMBL GEMs Escherichia coli IAI39, a genome-scale metabolic model of Escherichia coli IAI39. It holds 7 reactions and 6 genes.
The model file names no subsystems; reactions are grouped by the subsystem or pathway that their identifiers have in BiGG, VMH, KEGG or MetaCyc, so a group may be only a fragment of its pathway.

1. Cyanate transport via proton symport
   Cyanate [extracellular space] + H+ [extracellular space] => Cyanate [cytosol] + H+ [cytosol]
   Genes: YP_002406379.1

2. D-galactarte transport via proton symport, reversible
   D-Galactarate [extracellular space] + H+ [extracellular space] <=> D-Galactarate [cytosol] + H+ [cytosol]
   Genes: YP_002409529.1

3. D-glucarate transport via proton symport, reversible
   D-Glucarate [extracellular space] + H+ [extracellular space] <=> D-Glucarate [cytosol] + H+ [cytosol]
   Genes: YP_002409135.1 or YP_002409529.1

4. 4-aminobutyrate/glutamate antiport
   4-Aminobutanoate [cytosol] + L-Glutamate [extracellular space] <=> L-Glutamate [cytosol] + 4-Aminobutanoate [extracellular space]
   Genes: YP_002407750.1

5. 3-hydroxycinnamic acid transport via proton symport, reversible
   3-hydroxycinnamic acid [extracellular space] + H+ [extracellular space] <=> 3-hydroxycinnamic acid [cytosol] + H+ [cytosol]
   Genes: YP_002406367.1

6. 3-(3-hydroxyphenyl)propionate transport via proton symport, reversible
   3-(3-hydroxy-phenyl)propionate [extracellular space] + H+ [extracellular space] <=> 3-(3-hydroxy-phenyl)propionate [cytosol] + H+ [cytosol]
   Genes: YP_002406367.1

7. 3-phenylpropionate transport via proton symport, reversible
   H+ [extracellular space] + Phenylpropanoate [extracellular space] <=> H+ [cytosol] + Phenylpropanoate [cytosol]
   Genes: YP_002408675.1